Pathway: Metabolic pathways - Streptomyces xiamenensis (part 7 of 8)
KEGG pathway sxi01100
Organism: Streptomyces xiamenensis (Prokaryotes > Bacteria > Actinomycetota > Streptomyces)
Genes are placed on KEGG's reference pathway by orthology. The organism may not use every step.

Further reactions:
  3D-3,5/4-Trihydroxycyclohexane-1,2-dione <=> 5-Deoxy-D-glucuronate. 3D-3,5/4-Trihydroxycyclohexane-1,2-dione + H2O <=> 5-Deoxy-D-glucuronate (R08603, EC 3.7.1.22). Catalysed by 3D-(3,5/4)-trihydroxycyclohexane-1,2-dione acylhydrolase (decyclizing): SXIM_17360.
  5-Deoxy-D-glucuronate <=> 2-Deoxy-5-keto-D-gluconic acid (R08503, EC 5.3.1.30). Catalysed by 5-deoxy-glucuronate isomerase: SXIM_17350.
  1-Phosphatidyl-D-myo-inositol <=> Phosphatidyl-myo-inositol monomannoside. GDP-D-mannose + 1-Phosphatidyl-D-myo-inositol <=> GDP + Phosphatidyl-myo-inositol monomannoside (R12038, EC 2.4.1.345). Catalysed by phosphatidyl-myo-inositol alpha-mannosyltransferase: SXIM_03800.
  Triacylated phosphatidyl-myo-inositol monomannoside <=> Triacylated phosphatidyl-myo-inositol dimannoside. GDP-D-mannose + Triacylated phosphatidyl-myo-inositol monomannoside <=> GDP + Triacylated phosphatidyl-myo-inositol dimannoside (R12041, EC 2.4.1.346). Catalysed by phosphatidyl-myo-inositol dimannoside synthase: SXIM_10700.
  Phosphatidyl-myo-inositol monomannoside <=> Phosphatidyl-myo-inositol dimannoside. GDP-D-mannose + Phosphatidyl-myo-inositol monomannoside <=> GDP + Phosphatidyl-myo-inositol dimannoside (R12040, EC 2.4.1.346). Catalysed by phosphatidyl-myo-inositol dimannoside synthase: SXIM_10700.
  Menaquinone <=> Menaquinol. Menaquinone + H+ + NADH <=> Menaquinol + NAD+ (R02964, EC 1.6.5.2). Catalysed by NAD(P)H dehydrogenase (quinone): SXIM_17490; NAD(P)H dehydrogenase (quinone): SXIM_24740, SXIM_50260.
  4-Hydroxybenzoate <=> 3,4-Dihydroxybenzoate. 4-Hydroxybenzoate + Oxygen + NADPH + H+ <=> 3,4-Dihydroxybenzoate + NADP+ + H2O (R01298, EC 1.14.13.2). Catalysed by p-hydroxybenzoate 3-monooxygenase: SXIM_13780.
  2-Polyprenyl-6-methoxy-1,4-benzoquinone <=> 2-Polyprenyl-3-methyl-6-methoxy-1,4-benzoquinone. 2-Polyprenyl-6-methoxy-1,4-benzoquinone + S-Adenosyl-L-methionine <=> 2-Polyprenyl-3-methyl-6-methoxy-1,4-benzoquinone + S-Adenosyl-L-homocysteine (R08774). Catalysed by demethylmenaquinone methyltransferase / 2-methoxy-6-polyprenyl-1,4-benzoquinol methylase: SXIM_22090.
  Links Ubiquinol and Ubiquinone. 2 Ubiquinol + Oxygen + 4 H+ <=> 2 Ubiquinone + 2 H2O + 4 H+ (R11325, EC 7.1.1.7). Catalysed by cytochrome bd ubiquinol oxidase subunit I: SXIM_26240; cytochrome bd ubiquinol oxidase subunit II: SXIM_26250.
  L-Homocysteine <=> L-Methionine. S-Methyl-L-methionine + L-Homocysteine <=> 2 L-Methionine (R11063, EC 2.1.1.10). Catalysed by homocysteine S-methyltransferase: SXIM_46120.
  meso-2,6-Diaminoheptanedioate <=> UDP-N-acetylmuramoyl-L-alanyl-gamma-D-glutamyl-meso-2,6-diaminopimelate. ATP + UDP-N-acetylmuramoyl-L-alanyl-D-glutamate + meso-2,6-Diaminoheptanedioate <=> ADP + Orthophosphate + UDP-N-acetylmuramoyl-L-alanyl-gamma-D-glutamyl-meso-2,6-diaminopimelate (R02788, EC 6.3.2.13). Catalysed by UDP-N-acetylmuramoyl-L-alanyl-D-glutamate--2,6-diaminopimelate ligase: SXIM_10290.
  UDP-N-acetylmuramoyl-L-alanyl-gamma-D-glutamyl-meso-2,6-diaminopimelate <=> UDP-N-acetylmuramoyl-L-alanyl-D-glutamyl-6-carboxy-L-lysyl-D-alanyl-D-alanine. ATP + UDP-N-acetylmuramoyl-L-alanyl-gamma-D-glutamyl-meso-2,6-diaminopimelate + D-Alanyl-D-alanine <=> ADP + Orthophosphate + UDP-N-acetylmuramoyl-L-alanyl-D-glutamyl-6-carboxy-L-lysyl-D-alanyl-D-alanine (R04617, EC 6.3.2.10). Catalysed by UDP-N-acetylmuramoyl-tripeptide--D-alanyl-D-alanine ligase: SXIM_10280.
  UDP-N-acetylmuramoyl-L-alanyl-D-glutamyl-6-carboxy-L-lysyl-D-alanyl-D-alanine <=> Undecaprenyl-diphospho-N-acetylmuramoyl-L-alanyl-D-glutamyl-meso-2,6-diaminopimeloyl-D-alanyl-D-alanine. UDP-N-acetylmuramoyl-L-alanyl-D-glutamyl-6-carboxy-L-lysyl-D-alanyl-D-alanine + di-trans,poly-cis-Undecaprenyl phosphate <=> UMP + Undecaprenyl-diphospho-N-acetylmuramoyl-L-alanyl-D-glutamyl-meso-2,6-diaminopimeloyl-D-alanyl-D-alanine (R05630, EC 2.7.8.13). Catalysed by phospho-N-acetylmuramoyl-pentapeptide-transferase: SXIM_10270.
  Undecaprenyl-diphospho-N-acetylmuramoyl-L-alanyl-D-glutamyl-meso-2,6-diaminopimeloyl-D-alanyl-D-alanine <=> Undecaprenyl-diphospho-N-acetylmuramoyl-(N-acetylglucosamine)-L-alanyl-D-glutamyl-meso-2,6-diaminopimeloyl-D-alanyl-D-alanine. Undecaprenyl-diphospho-N-acetylmuramoyl-L-alanyl-D-glutamyl-meso-2,6-diaminopimeloyl-D-alanyl-D-alanine + UDP-N-acetyl-alpha-D-glucosamine <=> Undecaprenyl-diphospho-N-acetylmuramoyl-(N-acetylglucosamine)-L-alanyl-D-glutamyl-meso-2,6-diaminopimeloyl-D-alanyl-D-alanine + UDP (R05032, EC 2.4.1.227). Catalysed by UDP-N-acetylglucosamine--N-acetylmuramyl-(pentapeptide) pyrophosphoryl-undecaprenol N-acetylglucosamine transferase: SXIM_10240.
  Sucrose <=> D-Glucose + D-Fructose. Sucrose + H2O <=> D-Fructose + D-Glucose (R00801, EC 3.2.1.20). Catalysed by alpha-glucosidase: SXIM_06560, SXIM_11410, SXIM_11670.
  D-Glucose <=> Sucrose. D-Glucose + Levan <=> Sucrose + Levan (R05140, EC 2.4.1.10). Catalysed by levansucrase: SXIM_02300.
  UDP-glucose <=> alpha,alpha'-Trehalose 6-phosphate. UDP-glucose + alpha-D-Glucose 6-phosphate <=> UDP + alpha,alpha'-Trehalose 6-phosphate (R02737, EC 2.4.1.15). Catalysed by trehalose 6-phosphate synthase: SXIM_31670.
  alpha,alpha'-Trehalose 6-phosphate <=> alpha,alpha-Trehalose. alpha,alpha'-Trehalose 6-phosphate + H2O <=> alpha,alpha-Trehalose + Orthophosphate (R02778, EC 3.1.3.12). Catalysed by trehalose 6-phosphate phosphatase: SXIM_31650.
  Cellulose <=> Cellobiose. Cellulose + H2O <=> Cellulose + Cellobiose (R02886, EC 3.2.1.91). Catalysed by cellulose 1,4-beta-cellobiosidase: SXIM_39610, SXIM_39640.
  Cellobiose <=> D-Glucose. Cellobiose + H2O <=> 2 D-Glucose (R00306, EC 3.2.1.21). Catalysed by beta-glucosidase: SXIM_41670, SXIM_44470; beta-glucosidase: SXIM_39530, SXIM_50760.
  Cellulose <=> Cellodextrin. Cellulose + H2O <=> Cellulose + Cellodextrin (R11307, EC 3.2.1.4). Catalysed by endoglucanase: SXIM_05740, SXIM_16110, SXIM_41680, SXIM_43350, SXIM_47450, SXIM_49970.
  Cellodextrin <=> Cellobiose. Cellodextrin + (n-2) H2O <=> (n-2) D-Glucose + Cellobiose (R02887, EC 3.2.1.21). Catalysed by beta-glucosidase: SXIM_41670, SXIM_44470; beta-glucosidase: SXIM_39530, SXIM_50760.
  Cellodextrin <=> Cellobiose (R11308, EC 3.2.1.4, 3.2.1.91). Catalysed by endoglucanase: SXIM_05740, SXIM_16110, SXIM_41680, SXIM_43350, SXIM_47450, SXIM_49970; cellulose 1,4-beta-cellobiosidase: SXIM_39610, SXIM_39640.
  beta-D-Glucoside <=> D-Glucose. beta-D-Glucoside + H2O <=> D-Glucose + ROH (R03527, EC 3.2.1.21). Catalysed by beta-glucosidase: SXIM_41670, SXIM_44470; beta-glucosidase: SXIM_39530, SXIM_50760.
  D-Glucuronolactone <=> D-Glucarate. D-Glucuronolactone + NAD+ + 2 H2O <=> D-Glucarate + NADH + H+ (R02957, EC 1.2.1.3). Catalysed by aldehyde dehydrogenase (NAD+): SXIM_01930, SXIM_35010.
  D-Glucarate <=> 5-Dehydro-4-deoxy-D-glucarate. D-Glucarate <=> 5-Dehydro-4-deoxy-D-glucarate + H2O (R02752, EC 4.2.1.40). Catalysed by glucarate dehydratase: SXIM_05310, SXIM_16610.
  5-Dehydro-4-deoxy-D-glucarate <=> 2,5-Dioxopentanoate. 5-Dehydro-4-deoxy-D-glucarate <=> 2,5-Dioxopentanoate + H2O + CO2 (R02279, EC 4.2.1.41). Catalysed by 5-dehydro-4-deoxyglucarate dehydratase: SXIM_08500.
  D-Glucarate <=> 2-Dehydro-3-deoxy-D-glucarate. D-Glucarate <=> 2-Dehydro-3-deoxy-D-glucarate + H2O (R08056, EC 4.2.1.40). Catalysed by glucarate dehydratase: SXIM_05310, SXIM_16610.
  L-Xylulose <=> L-Xylulose 1-phosphate. ATP + L-Xylulose <=> ADP + L-Xylulose 1-phosphate (R01902, EC 2.7.1.5). Catalysed by rhamnulokinase: SXIM_01030.
  O-Succinyl-L-homoserine <=> 2-Oxobutanoate. O-Succinyl-L-homoserine + H2O <=> 2-Oxobutanoate + Succinate + Ammonia (R00999, EC 2.5.1.48). Catalysed by cystathionine gamma-synthase: SXIM_35460.
  O-Succinyl-L-homoserine <=> L-Homocysteine. O-Succinyl-L-homoserine + Hydrogen sulfide <=> L-Homocysteine + Succinate (R01288, EC 2.5.1.48). Catalysed by cystathionine gamma-synthase: SXIM_35460.
  Indole-3-acetaldehyde <=> Indole-3-acetate. Indole-3-acetaldehyde + NAD+ + H2O <=> Indole-3-acetate + NADH + H+ (R02678, EC 1.2.1.3). Catalysed by aldehyde dehydrogenase (NAD+): SXIM_01930, SXIM_35010.
  L-Formylkynurenine <=> Formylanthranilate. L-Formylkynurenine + H2O <=> Formylanthranilate + L-Alanine (R03936, EC 3.7.1.3). Catalysed by kynureninase: SXIM_28820.
  Anthranilate <=> L-Kynurenine. L-Kynurenine + H2O <=> Anthranilate + L-Alanine (R00987, EC 3.7.1.3). Catalysed by kynureninase: SXIM_28820.
  3-Hydroxyanthranilate <=> Cinnavalininate. 2 3-Hydroxyanthranilate + 4 Oxygen <=> Cinnavalininate + 2 Superoxide + 2 Hydrogen peroxide + 2 H+ (R02670, EC 1.11.1.6). Catalysed by catalase: SXIM_36450, SXIM_38250.
  Nicotinate D-ribonucleotide <=> Nicotinate. Nicotinate D-ribonucleotide + Diphosphate + ADP + Orthophosphate <=> Nicotinate + 5-Phospho-alpha-D-ribose 1-diphosphate + ATP + H2O + H+ (R01724, EC 6.3.4.21). Catalysed by nicotinate phosphoribosyltransferase: SXIM_38960, SXIM_54160.
  Nicotinate <=> Nicotinamide. Nicotinamide + H2O <=> Nicotinate + Ammonia (R01268, EC 3.5.1.19). Catalysed by nicotinamidase/pyrazinamidase: SXIM_38950.
  Nicotinate D-ribonucleotide <=> Deamino-NAD+. Deamino-NAD+ + H2O <=> AMP + Nicotinate D-ribonucleotide (R03004, EC 3.6.1.22). Catalysed by NAD+ diphosphatase: SXIM_37670.
  Nicotinate D-ribonucleotide <=> Nicotinate D-ribonucleoside. Nicotinate D-ribonucleotide + H2O <=> Nicotinate D-ribonucleoside + Orthophosphate (R03346, EC 3.1.3.5). Catalysed by 5'-nucleotidase: SXIM_31030; 5'-nucleotidase: SXIM_39160.
  Nicotinate D-ribonucleoside <=> Nicotinate. Nicotinate D-ribonucleoside + Orthophosphate <=> Nicotinate + alpha-D-Ribose 1-phosphate + H+ (R02295, EC 2.4.2.1). Catalysed by purine-nucleoside phosphorylase: SXIM_35170.
  NAD+ <=> NADP+. ATP + NAD+ <=> ADP + NADP+ (R00104, EC 2.7.1.23). Catalysed by NAD+ kinase: SXIM_07740.
  dGDP <=> dGTP. dGTP + Pyruvate <=> dGDP + Phosphoenolpyruvate (R01858, EC 2.7.1.40). Catalysed by pyruvate kinase: SXIM_09410, SXIM_42330.
  dGDP <=> dGMP. ATP + dGMP <=> ADP + dGDP (R02090, EC 2.7.4.8). Catalysed by guanylate kinase: SXIM_03350.
  dCDP <=> dCMP. ATP + dCMP <=> ADP + dCDP (R01665, EC 2.7.4.25). Catalysed by CMP/dCMP kinase: SXIM_07560.
  Links Enzyme N6-(lipoyl)lysine + 4-Methyl-2-oxopentanoate and [Dihydrolipoyllysine-residue (2-methylpropanoyl)transferase] S-(3-methylbutanoyl)dihydrolipoyllysine. 4-Methyl-2-oxopentanoate + Enzyme N6-(lipoyl)lysine <=> [Dihydrolipoyllysine-residue (2-methylpropanoyl)transferase] S-(3-methylbutanoyl)dihydrolipoyllysine + CO2 (R01702, EC 1.2.4.4). Catalysed by 2-oxoisovalerate dehydrogenase E1 component subunit alpha: SXIM_27600, SXIM_27750; 2-oxoisovalerate dehydrogenase E1 component subunit beta: SXIM_27610, SXIM_27740.
  1,4-beta-D-Mannan <=> D-Mannose. 1,4-beta-D-Mannan + (n-1) H2O <=> n D-Mannose (R01332, EC 3.2.1.78). Catalysed by mannan endo-1,4-beta-mannosidase: SXIM_49310.
  L-Alanine <=> Pyruvate. L-Alanine + NAD+ + H2O <=> Pyruvate + Ammonia + NADH + H+ (R00396, EC 1.4.1.1). Catalysed by alanine dehydrogenase: SXIM_07630.
  L-Alanine <=> D-Alanine (R00401, EC 5.1.1.1). Catalysed by alanine racemase: SXIM_20440.
  L-Citrulline <=> L-Arginine. L-Arginine + H2O <=> L-Citrulline + Ammonia (R00552, EC 3.5.3.6). Catalysed by arginine deiminase: SXIM_46190.
  N(omega)-Hydroxyarginine <=> Nitric oxide. 2 N(omega)-Hydroxyarginine + Reduced flavodoxin + 2 Oxygen <=> 2 L-Citrulline + 2 Nitric oxide + Oxidized flavodoxin + 2 H2O (R11713, EC 1.14.14.47). Catalysed by nitric-oxide synthase, bacterial: SXIM_27790.
  4-Guanidinobutanoate <=> 4-Aminobutanoate. 4-Guanidinobutanoate + H2O <=> 4-Aminobutanoate + Urea (R01990, EC 3.5.3.7). Catalysed by guanidinobutyrase: SXIM_30470.
  L-Arginine <=> D-Arginine (R00567, EC 5.1.1.10). Catalysed by amino-acid racemase: SXIM_52030.
  D-Arginine <=> 5-Guanidino-2-oxopentanoate. D-Arginine + H2O + Oxygen <=> 5-Guanidino-2-oxopentanoate + Ammonia + Hydrogen peroxide (R02923, EC 1.4.3.3). Catalysed by D-amino-acid oxidase: SXIM_01840.
  L-Arginine <=> N(omega)-Hydroxyarginine. 2 L-Arginine + 2 Reduced flavodoxin + 2 Oxygen <=> 2 N(omega)-Hydroxyarginine + 2 Oxidized flavodoxin + 2 H2O (R11712, EC 1.14.14.47). Catalysed by nitric-oxide synthase, bacterial: SXIM_27790.
  L-Citrulline <=> L-Arginine. 2 L-Arginine + 3 Reduced flavodoxin + 4 Oxygen <=> 2 L-Citrulline + 2 Nitric oxide + 3 Oxidized flavodoxin + 4 H2O (R11711, EC 1.14.14.47). Catalysed by nitric-oxide synthase, bacterial: SXIM_27790.
  Indole <=> L-Tryptophan. L-Serine + Indole <=> L-Tryptophan + H2O (R00674, EC 4.2.1.20). Catalysed by tryptophan synthase alpha chain: SXIM_09610; tryptophan synthase beta chain: SXIM_09620.
  Pyridoxal phosphate <=> Pyridoxamine phosphate. Pyridoxamine phosphate + H2O + Oxygen <=> Pyridoxal phosphate + Ammonia + Hydrogen peroxide (R00277, EC 1.4.3.5). Catalysed by pyridoxamine 5'-phosphate oxidase: SXIM_32800.
  D-Gluconic acid <=> 6-Phospho-D-gluconate. ATP + D-Gluconic acid <=> ADP + 6-Phospho-D-gluconate (R01737, EC 2.7.1.12). Catalysed by gluconokinase: SXIM_34750.
  O-Phospho-L-serine <=> L-Cysteine. O-Phospho-L-serine + Hydrogen sulfide <=> L-Cysteine + Orthophosphate (R07274, EC 2.5.1.47). Catalysed by cysteine synthase: SXIM_07130.
  O-Phospho-L-serine <=> S-Sulfo-L-cysteine. O-Phospho-L-serine + Thiosulfate <=> S-Sulfo-L-cysteine + Orthophosphate (R12092, EC 2.8.5.1). Catalysed by S-sulfo-L-cysteine synthase (3-phospho-L-serine-dependent): SXIM_05300, SXIM_52660.
  Tryptamine <=> Indole-3-acetaldehyde. Tryptamine + H2O + Oxygen <=> Indole-3-acetaldehyde + Ammonia + Hydrogen peroxide (R02173, EC 1.4.3.4). Catalysed by monoamine oxidase: SXIM_49010.
  Thymine <=> Thymidine. Thymidine + Orthophosphate <=> Thymine + 2-Deoxy-D-ribose 1-phosphate (R01570, EC 2.4.2.4). Catalysed by thymidine phosphorylase: SXIM_34700.
  Thymidine <=> dTMP. ATP + Thymidine <=> ADP + dTMP (R01567, EC 2.7.1.21). Catalysed by thymidine kinase: SXIM_45830.
  dTTP <=> dTMP. dTTP + H2O <=> dTMP + Diphosphate (R11323, EC 3.6.1.-). Catalysed by nucleoside triphosphate pyrophosphatase: SXIM_35240.
  Thymidine <=> dTMP. dTMP + H2O <=> Thymidine + Orthophosphate (R01569, EC 3.1.3.5). Catalysed by 5'-nucleotidase: SXIM_31030; 5'-nucleotidase: SXIM_39160.
  7,8-Diaminononanoate <=> 8-Amino-7-(carboxyamino)nonanoate. 7,8-Diaminononanoate + CO2 <=> 8-Amino-7-(carboxyamino)nonanoate (R12933, EC 6.3.3.3). Catalysed by dethiobiotin synthetase: SXIM_50810.
  3-Oxopimeloyl-CoA <=> Glutaryl-CoA. 3-Oxopimeloyl-CoA + CoA <=> Glutaryl-CoA + Acetyl-CoA (R05586, EC 2.3.1.16). Catalysed by acetyl-CoA acyltransferase: SXIM_46510.
  Biotin <=> Biotinyl-5'-AMP. ATP + Biotin <=> Diphosphate + Biotinyl-5'-AMP (R01074, EC 6.3.4.15). Catalysed by BirA family transcriptional regulator, biotin operon repressor / biotin---[acetyl-CoA-carboxylase] ligase: SXIM_35310.
  Biotinyl-5'-AMP <=> Holo-[carboxylase]. Biotinyl-5'-AMP + Apo-[carboxylase] <=> AMP + Holo-[carboxylase] (R05145, EC 6.3.4.15). Catalysed by BirA family transcriptional regulator, biotin operon repressor / biotin---[acetyl-CoA-carboxylase] ligase: SXIM_35310.
  Urea <=> HCO3-. Urea + 2 H2O <=> HCO3- + 2 Ammonia (R13420, EC 3.5.1.5). Catalysed by urease subunit alpha: SXIM_07390; urease subunit beta: SXIM_07400; urease subunit gamma: SXIM_07420.
  HCO3- <=> CO2. HCO3- + H+ <=> CO2 + H2O (R10092, EC 4.2.1.1). Catalysed by carbonic anhydrase: SXIM_10330, SXIM_24510.
  alpha-Maltose 1-phosphate <=> Amylose. alpha-Maltose 1-phosphate + Amylose(n) <=> Orthophosphate + Amylose(n+2) (R09994, EC 2.4.99.16). Catalysed by starch synthase (maltosyl-transferring): SXIM_42560.
  Starch <=> Dextrin. Starch <=> Dextrin + Maltose (R02112, EC 3.2.1.1). Catalysed by alpha-amylase: SXIM_11390; maltose alpha-D-glucosyltransferase / alpha-amylase: SXIM_42550.
  Maltodextrin <=> Maltose. Maltodextrin + H2O <=> Maltose (R11262, EC 3.2.1.1). Catalysed by alpha-amylase: SXIM_11390; maltose alpha-D-glucosyltransferase / alpha-amylase: SXIM_42550.
  Maltose <=> D-Glucose. Maltose + H2O <=> 2 D-Glucose (R00028, EC 3.2.1.20). Catalysed by alpha-glucosidase: SXIM_06560, SXIM_11410, SXIM_11670.
  Maltose <=> alpha,alpha-Trehalose (R01557, EC 5.4.99.16). Catalysed by maltose alpha-D-glucosyltransferase / alpha-amylase: SXIM_42550.
  Maltose <=> alpha-Maltose 1-phosphate. ATP + Maltose <=> ADP + alpha-Maltose 1-phosphate (R09945, EC 2.7.1.175). Catalysed by maltokinase: SXIM_42540.
  S-Adenosyl-L-homocysteine <=> S-Inosyl-L-homocysteine. S-Adenosyl-L-homocysteine + H2O <=> S-Inosyl-L-homocysteine + Ammonia (R00193, EC 3.5.4.28). Catalysed by 5-methylthioadenosine/S-adenosylhomocysteine deaminase: SXIM_54520.
  4a-Hydroxytetrahydrobiopterin <=> Dihydrobiopterin. 4a-Hydroxytetrahydrobiopterin <=> Dihydrobiopterin + H2O (R04734, EC 4.2.1.96). Catalysed by 4a-hydroxytetrahydrobiopterin dehydratase: SXIM_48490.
  Naringenin <=> Naringenin 7-O-beta-D-glucoside. Naringenin 7-O-beta-D-glucoside + H2O <=> Naringenin + beta-D-Glucose (R13081, EC 3.2.1.21). Catalysed by beta-glucosidase: SXIM_41670, SXIM_44470; beta-glucosidase: SXIM_39530, SXIM_50760.
  Tyramine <=> 4-Hydroxyphenylacetaldehyde. Tyramine + H2O + Oxygen <=> 4-Hydroxyphenylacetaldehyde + Ammonia + Hydrogen peroxide (R02382, EC 1.4.3.21, 1.4.3.4). Catalysed by monoamine oxidase: SXIM_49010; primary-amine oxidase: SXIM_30490.
  L-2,4-Diaminobutanoate <=> 1,3-Diaminopropane. L-2,4-Diaminobutanoate <=> 1,3-Diaminopropane + CO2 (R07650, EC 4.1.1.86). Catalysed by L-2,4-diaminobutyrate decarboxylase: SXIM_06690, SXIM_09430.
  1,3-Diaminopropane <=> 3-Aminopropanal. 1,3-Diaminopropane + Oxygen + H2O <=> 3-Aminopropanal + Ammonia + Hydrogen peroxide (R03139, EC 1.4.3.21). Catalysed by primary-amine oxidase: SXIM_30490.
  Ectoine <=> 5-Hydroxyectoine. Ectoine + 2-Oxoglutarate + Oxygen <=> 5-Hydroxyectoine + Succinate + CO2 (R08050, EC 1.14.11.55). Catalysed by ectoine hydroxylase: SXIM_08370.
  (S)-4-Hydroxymandelonitrile <=> Dhurrin. Dhurrin + H2O <=> (S)-4-Hydroxymandelonitrile + beta-D-Glucose (R10035, EC 3.2.1.21). Catalysed by beta-glucosidase: SXIM_41670, SXIM_44470; beta-glucosidase: SXIM_39530, SXIM_50760.
  Reduced FMN <=> FMN. Reduced FMN + NADP+ <=> FMN + NADPH + H+ (R05706, EC 1.5.1.38). Catalysed by FMN reductase: SXIM_46770, SXIM_52970.
  Reduced FMN <=> Prenylated FMNH2. Dimethylallyl phosphate + Reduced FMN <=> Prenylated FMNH2 + Orthophosphate (R11225, EC 2.5.1.129). Catalysed by flavin prenyltransferase: SXIM_22230.
  Formaldehyde <=> Formate. Formaldehyde + NAD+ + H2O <=> Formate + NADH + H+ (R00604, EC 1.2.1.46). Catalysed by glutathione-independent formaldehyde dehydrogenase: SXIM_09210.
  D-Galacturonate <=> D-Galactaro-1,5-lactone. D-Galacturonate + NAD+ <=> D-Galactaro-1,5-lactone + NADH + H+ (R10841, EC 1.1.1.203). Catalysed by uronate dehydrogenase: SXIM_08510.
  D-Galactaro-1,4-lactone <=> 5-Dehydro-4-deoxy-D-glucarate (R10847, EC 5.5.1.27). Catalysed by D-galactarolactone cycloisomerase: SXIM_20370.
  dTDP-3-amino-2,3,6-trideoxy-C-methyl-D-erythro-hexopyranos-4-ulose <=> dTDP-L-4-oxovancosamine (R06628, EC 5.1.3.-). Catalysed by 5-epimerase: SXIM_35750.
  Dopamine <=> 3,4-Dihydroxyphenylacetaldehyde. Dopamine + H2O + Oxygen <=> 3,4-Dihydroxyphenylacetaldehyde + Ammonia + Hydrogen peroxide (R04300, EC 1.4.3.21, 1.4.3.4). Catalysed by monoamine oxidase: SXIM_49010; primary-amine oxidase: SXIM_30490.
  3-Methoxytyramine <=> 3-Methoxy-4-hydroxyphenylacetaldehyde. 3-Methoxytyramine + H2O + Oxygen <=> 3-Methoxy-4-hydroxyphenylacetaldehyde + Hydrogen peroxide + Ammonia (R04890, EC 1.4.3.4). Catalysed by monoamine oxidase: SXIM_49010.
  5-Oxoproline <=> L-Glutamate. ATP + 5-Oxoproline + 2 H2O <=> ADP + Orthophosphate + L-Glutamate (R00251, EC 3.5.2.9). Catalysed by 5-oxoprolinase (ATP-hydrolysing): SXIM_06860; 5-oxoprolinase (ATP-hydrolysing) subunit A: SXIM_24070; 5-oxoprolinase (ATP-hydrolysing) subunit B: SXIM_24060.
  Propanoate <=> Propanoyl-CoA. ATP + Propanoate + CoA <=> AMP + Diphosphate + Propanoyl-CoA (R00925, EC 6.2.1.1). Catalysed by acetyl-CoA synthetase: SXIM_24520.
  Propanoate <=> Propanoyl phosphate. ATP + Propanoate <=> ADP + Propanoyl phosphate (R01353, EC 2.7.2.1). Catalysed by acetate kinase: SXIM_42340.
  D-Tagatose 6-phosphate <=> D-Tagatose 1,6-bisphosphate. D-Tagatose 6-phosphate + ATP <=> D-Tagatose 1,6-bisphosphate + ADP (R03236, EC 2.7.1.11). Catalysed by ATP-dependent phosphofructokinase / diphosphate-dependent phosphofructokinase: SXIM_42370.
  myo-Inositol 4-phosphate <=> myo-Inositol. myo-Inositol 4-phosphate + H2O <=> myo-Inositol + Orthophosphate (R01186, EC 3.1.3.25). Catalysed by myo-inositol-1(or 4)-monophosphatase: SXIM_45880.
  Glycerone <=> Glycerone phosphate. Phosphoenolpyruvate + Glycerone <=> Pyruvate + Glycerone phosphate (R01012, EC 2.7.1.121). Catalysed by phosphoenolpyruvate---glycerone phosphotransferase subunit DhaK: SXIM_07000; phosphoenolpyruvate---glycerone phosphotransferase subunit DhaL: SXIM_07010; phosphoenolpyruvate---glycerone phosphotransferase subunit DhaM: SXIM_07020.
  4-Aminobutyraldehyde <=> 4-Aminobutanoate. 4-Aminobutyraldehyde + NADP+ + H2O <=> 4-Aminobutanoate + NADPH + H+ (R01986, EC 1.2.1.3). Catalysed by aldehyde dehydrogenase (NAD+): SXIM_01930, SXIM_35010.
  4-Aminobutyraldehyde <=> 4-Aminobutanoate. 4-Aminobutyraldehyde + NAD+ + H2O <=> 4-Aminobutanoate + NADH + H+ (R02549, EC 1.2.1.3). Catalysed by aldehyde dehydrogenase (NAD+): SXIM_01930, SXIM_35010.
  N-Methylputrescine <=> 1-Methylpyrrolinium. N-Methylputrescine + Oxygen + H+ <=> 1-Methylpyrrolinium + Hydrogen peroxide + Ammonia (R04027, EC 1.4.3.21). Catalysed by primary-amine oxidase: SXIM_30490.
  Putrescine <=> N-Acetylputrescine. Acetyl-CoA + Putrescine <=> CoA + N-Acetylputrescine (R01154, EC 2.3.1.57). Catalysed by diamine N-acetyltransferase: SXIM_40810.
  L-Noradrenaline <=> 3,4-Dihydroxymandelaldehyde. L-Noradrenaline + H2O + Oxygen <=> 3,4-Dihydroxymandelaldehyde + Ammonia + Hydrogen peroxide (R02532, EC 1.4.3.4). Catalysed by monoamine oxidase: SXIM_49010.
  3,4-Dihydroxymandelaldehyde <=> L-Adrenaline. L-Adrenaline + H2O + Oxygen <=> 3,4-Dihydroxymandelaldehyde + Methylamine + Hydrogen peroxide (R02919, EC 1.4.3.4). Catalysed by monoamine oxidase: SXIM_49010.
  L-Metanephrine <=> 3-Methoxy-4-hydroxyphenylglycolaldehyde. L-Metanephrine + H2O + Oxygen <=> 3-Methoxy-4-hydroxyphenylglycolaldehyde + Hydrogen peroxide + Methylamine (R04894, EC 1.4.3.4). Catalysed by monoamine oxidase: SXIM_49010.
  3,4-Dihydroxymandelaldehyde <=> 3,4-Dihydroxyphenylethyleneglycol. 3,4-Dihydroxyphenylethyleneglycol + NAD+ <=> 3,4-Dihydroxymandelaldehyde + NADH + H+ (R04880, EC 1.1.1.1). Catalysed by alcohol dehydrogenase, propanol-preferring: SXIM_09190, SXIM_43340.
  L-Normetanephrine <=> 3-Methoxy-4-hydroxyphenylglycolaldehyde. L-Normetanephrine + H2O + Oxygen <=> 3-Methoxy-4-hydroxyphenylglycolaldehyde + Ammonia + Hydrogen peroxide (R04893, EC 1.4.3.4). Catalysed by monoamine oxidase: SXIM_49010.
  Creatinine <=> N-Methylhydantoin. Creatinine + H2O <=> N-Methylhydantoin + Ammonia (R02922, EC 3.5.4.21). Catalysed by cytosine/creatinine deaminase: SXIM_21280.
  L-Glutamate 5-semialdehyde <=> L-Glutamate. L-Glutamate 5-semialdehyde + NAD+ + H2O <=> L-Glutamate + NADH + H+ (R00245, EC 1.2.1.88). Catalysed by 1-pyrroline-5-carboxylate dehydrogenase: SXIM_43400.
  Parapyruvate <=> Pyruvate. Parapyruvate <=> 2 Pyruvate (R00008, EC 4.1.3.17). Catalysed by 4-hydroxy-4-methyl-2-oxoglutarate aldolase: SXIM_52200.
  Arabinan <=> L-Arabinose. Arabinan + H2O <=> Arabinan + L-Arabinose (R01762, EC 3.2.1.55). Catalysed by alpha-L-arabinofuranosidase: SXIM_13560.
  Lactose <=> alpha-D-Glucose + D-Galactose. Lactose + H2O <=> alpha-D-Glucose + D-Galactose (R01678, EC 3.2.1.23). Catalysed by beta-galactosidase: SXIM_01430, SXIM_42950.
  Raffinose <=> Sucrose. Raffinose + H2O <=> D-Galactose + Sucrose (R01103, EC 3.2.1.22). Catalysed by alpha-galactosidase: SXIM_31500, SXIM_48060.
  Melibiose <=> D-Glucose. Melibiose + H2O <=> D-Galactose + D-Glucose (R01101, EC 3.2.1.22). Catalysed by alpha-galactosidase: SXIM_31500, SXIM_48060.
  D-Gal alpha 1->6D-Gal alpha 1->6D-Glucose <=> D-Galactose. D-Gal alpha 1->6D-Gal alpha 1->6D-Glucose + H2O <=> D-Galactose + Melibiose (R05549, EC 3.2.1.22). Catalysed by alpha-galactosidase: SXIM_31500, SXIM_48060.
  Raffinose <=> Stachyose. Stachyose + H2O <=> Raffinose + D-Galactose (R03634, EC 3.2.1.22). Catalysed by alpha-galactosidase: SXIM_31500, SXIM_48060.
  sn-Glycerol 3-phosphate <=> Glycerol. sn-Glycerol 3-phosphate + H2O <=> Glycerol + Orthophosphate (R00841, EC 3.1.3.21). Catalysed by glycerol-1-phosphatase: SXIM_07790.
  sn-Glycerol 3-phosphate <=> Glycerone phosphate. sn-Glycerol 3-phosphate + NAD+ <=> Glycerone phosphate + NADH + H+ (R00842, EC 1.1.1.94). Catalysed by glycerol-3-phosphate dehydrogenase (NAD(P)+): SXIM_43740.
  sn-Glycerol 3-phosphate <=> Glycerone phosphate. sn-Glycerol 3-phosphate + NADP+ <=> Glycerone phosphate + NADPH + H+ (R00844, EC 1.1.1.94). Catalysed by glycerol-3-phosphate dehydrogenase (NAD(P)+): SXIM_43740.
  sn-Glycerol 3-phosphate <=> Glycerol. ATP + Glycerol <=> ADP + sn-Glycerol 3-phosphate (R00847, EC 2.7.1.30). Catalysed by glycerol kinase: SXIM_04890.
  sn-Glycerol 3-phosphate <=> Glycerone phosphate. sn-Glycerol 3-phosphate + FAD <=> Glycerone phosphate + FADH2 (R00848, EC 1.1.5.3). Catalysed by glycerol-3-phosphate dehydrogenase: SXIM_04900, SXIM_33320.
  N-Acetyl-D-glucosamine 6-phosphate <=> D-Glucosamine 6-phosphate. N-Acetyl-D-glucosamine 6-phosphate + H2O <=> D-Glucosamine 6-phosphate + Acetate (R02059, EC 3.5.1.25). Catalysed by N-acetylglucosamine-6-phosphate deacetylase: SXIM_31600.
  N-Acetyl-D-glucosamine 6-phosphate <=> N-Acetylmuramic acid 6-phosphate. (R)-Lactate + N-Acetyl-D-glucosamine 6-phosphate <=> N-Acetylmuramic acid 6-phosphate + H2O (R08555, EC 4.2.1.126). Catalysed by N-acetylmuramic acid 6-phosphate etherase: SXIM_31740.
  cis-4-Hydroxy-D-proline <=> 1-Pyrroline-4-hydroxy-2-carboxylate. cis-4-Hydroxy-D-proline + Oxygen <=> 1-Pyrroline-4-hydroxy-2-carboxylate + Hydrogen peroxide (R04221, EC 1.4.3.3). Catalysed by D-amino-acid oxidase: SXIM_01840.
  1-Aminocyclopropane-1-carboxylate <=> 2-Oxobutanoate. 1-Aminocyclopropane-1-carboxylate + H2O <=> 2-Oxobutanoate + Ammonia (R00997, EC 3.5.99.7). Catalysed by 1-aminocyclopropane-1-carboxylate deaminase: SXIM_39960.
  Lactosylceramide <=> Globotriaosylceramide. H2O + Globotriaosylceramide <=> D-Galactose + Lactosylceramide (R05961, EC 3.2.1.22). Catalysed by alpha-galactosidase: SXIM_31500, SXIM_48060.
  Globotriaosylceramide <=> Globoside. H2O + Globoside <=> N-Acetyl-D-galactosamine + Globotriaosylceramide (R05963, EC 3.2.1.52). Catalysed by hexosaminidase: SXIM_34500, SXIM_38730.
  GM3 <=> GM2. GM2 + H2O <=> GM3 + N-Acetyl-D-galactosamine (R06004, EC 3.2.1.52). Catalysed by hexosaminidase: SXIM_34500, SXIM_38730.
  Pectate <=> 4-(4-Deoxy-alpha-D-gluc-4-enuronosyl)-D-galacturonate. Pectate <=> 4-(4-Deoxy-alpha-D-gluc-4-enuronosyl)-D-galacturonate + Pectate (R02361, EC 4.2.2.2, 4.2.2.9). Catalysed by pectate lyase: SXIM_08540, SXIM_11950, SXIM_28100, SXIM_53240; pectate disaccharide-lyase: SXIM_19900.
  CDP-diacylglycerol <=> Phosphatidylglycerophosphate. CDP-diacylglycerol + sn-Glycerol 3-phosphate <=> CMP + Phosphatidylglycerophosphate (R01801, EC 2.7.8.5). Catalysed by CDP-diacylglycerol---glycerol-3-phosphate 3-phosphatidyltransferase: SXIM_45110.
  CDP-diacylglycerol + Phosphatidylglycerol <=> Cardiolipin. Phosphatidylglycerol + CDP-diacylglycerol <=> Cardiolipin + CMP (R02030, EC 2.7.8.41). Catalysed by cardiolipin synthase (CMP-forming): SXIM_03000.
  D-Glucose 6-phosphate <=> D-Glucose. ATP + D-Glucose <=> ADP + D-Glucose 6-phosphate (R00299, EC 2.7.1.2). Catalysed by glucokinase: SXIM_10660, SXIM_31610, SXIM_47290, SXIM_51760.
  D-Glucose 6-phosphate <=> D-Fructose 6-phosphate (R00771, EC 5.3.1.9). Catalysed by glucose-6-phosphate isomerase: SXIM_08940.
  D-Glucose 6-phosphate <=> 1D-myo-Inositol 3-phosphate (R07324, EC 5.5.1.4). Catalysed by myo-inositol-1-phosphate synthase: SXIM_25250, SXIM_26620.
  D-Ornithine <=> 5-Amino-2-oxopentanoic acid. D-Ornithine + H2O + Oxygen <=> 5-Amino-2-oxopentanoic acid + Ammonia + Hydrogen peroxide (R02457, EC 1.4.3.3). Catalysed by D-amino-acid oxidase: SXIM_01840.
  Lactosylceramide <=> Glucosylceramide. Lactosylceramide + H2O <=> Glucosylceramide + D-Galactose (R03355, EC 3.2.1.23). Catalysed by beta-galactosidase: SXIM_01430, SXIM_42950.
  Lactosylceramide sulfate <=> Gangliotriaosylceramide-II3 sulfate. Gangliotriaosylceramide-II3 sulfate + H2O <=> Lactosylceramide sulfate + N-Acetyl-D-galactosamine (R12963, EC 3.2.1.52). Catalysed by hexosaminidase: SXIM_34500, SXIM_38730.
  Glutathione <=> Cys-Gly. Glutathione + H2O <=> Cys-Gly + L-Glutamate (R00494, EC 3.4.19.13). Catalysed by gamma-glutamyltranspeptidase / glutathione hydrolase: SXIM_47420.
  Cys-Gly <=> Glycine + L-Cysteine. Cys-Gly + H2O <=> L-Cysteine + Glycine (R00899, EC 3.4.11.1, 3.4.11.2). Catalysed by leucyl aminopeptidase: SXIM_11050; aminopeptidase N: SXIM_09440, SXIM_15990, SXIM_16010.
  Glutathione <=> (5-L-Glutamyl)-L-amino acid. Glutathione + L-Amino acid <=> Cys-Gly + (5-L-Glutamyl)-L-amino acid (R01262, EC 2.3.2.2). Catalysed by gamma-glutamyltranspeptidase / glutathione hydrolase: SXIM_47420.
  R-S-Glutathione <=> R-S-Cysteinylglycine. R-S-Glutathione + H2O <=> R-S-Cysteinylglycine + L-Glutamate (R03916, EC 2.3.2.2). Catalysed by gamma-glutamyltranspeptidase / glutathione hydrolase: SXIM_47420.
  R-S-Cysteinylglycine <=> S-Substituted L-cysteine. R-S-Cysteinylglycine + H2O <=> S-Substituted L-cysteine + Glycine (R04951, EC 3.4.11.1, 3.4.11.2). Catalysed by leucyl aminopeptidase: SXIM_11050; aminopeptidase N: SXIM_09440, SXIM_15990, SXIM_16010.
